Glycine, serine and threonine metabolism in Helicobacter pylori oki673
Subsystem of Helicobacter_pylori_oki673_SEED_model (emmamglass/reconstructor), a genome-scale metabolic model of Helicobacter pylori oki673. It holds 17 reactions and 17 genes.
The model file names no subsystems; reactions are grouped by the subsystem or pathway that their identifiers have in BiGG, VMH, KEGG or MetaCyc, so a group may be only a fragment of its pathway.

1. ATP:L-aspartate 4-phosphotransferase, EC 2.7.2.4
   ATP + L-Aspartate <=> ADP + 4-Phospho-L-aspartate  (cytosol_0)
   Genes: fig|1382925.3.peg.1246

2. L-Aspartate-4-semialdehyde:NADP+ oxidoreductase (phosphorylating), EC 1.2.1.11
   NADPH + H+ + 4-Phospho-L-aspartate => NADP + Phosphate + L-Aspartate4-semialdehyde  (cytosol_0)
   Genes: fig|1382925.3.peg.1209 or fig|1382925.3.peg.1209

3. L-Homoserine:NAD+ oxidoreductase, EC 1.1.1.3
   NAD + L-Homoserine <=> NADH + H+ + L-Aspartate4-semialdehyde  (cytosol_0)
   Genes: fig|1382925.3.peg.861 or fig|1382925.3.peg.861

4. L-Homoserine:NADP+ oxidoreductase, EC 1.1.1.3
   NADP + L-Homoserine <=> NADPH + H+ + L-Aspartate4-semialdehyde  (cytosol_0)
   Genes: fig|1382925.3.peg.861 or fig|1382925.3.peg.861

5. 5,10-Methylenetetrahydrofolate:glycine hydroxymethyltransferase, EC 2.1.2.1
   H2O + Glycine + 5-10-Methylenetetrahydrofolate <=> L-Serine + Tetrahydrofolate  (cytosol_0)
   Genes: fig|1382925.3.peg.205

6. L-serine ammonia-lyase, EC 4.2.1.13, 4.3.1.17, 4.3.1.19
   L-Serine => NH3 + Pyruvate  (cytosol_0)
   Genes: fig|1382925.3.peg.151 and fig|1382925.3.peg.151

7. L serine hydro lyase adding hydrogen sulfide L cysteine forming, EC 4.2.1.22
   L-Serine + H+ + H2S <=> H2O + L-Cysteine  (cytosol_0)
   Genes: fig|1382925.3.peg.126

8. L serine hydro lyase adding 1 C indol 3 ylglycerol 3 phosphate L tryptophan and glyceraldehyde 3 phosphate forming, EC 4.2.1.20
   L-Serine + Indoleglycerol phosphate => H2O + L-Tryptophan + Glyceraldehyde3-phosphate  (cytosol_0)
   Genes: (fig|1382925.3.peg.1301 and fig|1382925.3.peg.1300) or fig|1382925.3.peg.185

9. ATP:L-homoserine O-phosphotransferase, EC 2.7.1.39
   ATP + L-Homoserine <=> ADP + H+ + O-Phospho-L-homoserine  (cytosol_0)
   Genes: fig|1382925.3.peg.421

10. O phospho L homoserine phosphate lyase adding waterL threonine forming, EC 4.2.3.1, 4.2.99.2
   H2O + O-Phospho-L-homoserine => Phosphate + L-Threonine  (cytosol_0)
   Genes: fig|1382925.3.peg.116

11. L-Arginine:glycine amidinotransferase, EC 2.1.4.1
   Glycine + L-Arginine <=> Ornithine + Glycocyamine  (cytosol_0)
   Genes: fig|1382925.3.peg.1515

12. O phospho L serine phosphohydrolase, EC 3.1.3.3
   H2O + phosphoserine => Phosphate + L-Serine  (cytosol_0)
   Genes: fig|1382925.3.peg.678

13. rxn12191, EC 1.1.1.-, 1.1.1.1
   NADP + Choline <=> NADPH + H+ + Betaine aldehyde  (cytosol_0)
   Genes: fig|1382925.3.peg.1116

14. choline dehydrogenase, EC 1.1.1.1
   NAD + Choline <=> NADH + H+ + Betaine aldehyde  (cytosol_0)
   Genes: fig|1382925.3.peg.1116

15. 3-Phospho-D-glycerate:NAD+ 2-oxidoreductase, EC 1.1.1.95
   NAD + 3-Phosphoglycerate <=> NADH + H+ + 3-Phosphonooxypyruvate  (cytosol_0)
   Genes: fig|1382925.3.peg.1071

16. 3-Phosphoserine:2-oxoglutarate aminotransferase, EC 2.6.1.52
   2-Oxoglutarate + phosphoserine <=> L-Glutamate + 3-Phosphonooxypyruvate  (cytosol_0)
   Genes: fig|1382925.3.peg.763

17. L cystathionine cysteine lyase deaminating 2 oxobutanoate forming, EC 4.4.1.1
   H2O + Cystathionine => NH3 + L-Cysteine + 2-Oxobutyrate  (cytosol_0)
   Genes: fig|1382925.3.peg.125